A KEGG organism pathway
Organism: Ectopseudomonas mendocina NK-01 (Prokaryotes > Bacteria > other Gammaproteobacteria > Ectopseudomonas)
Genes are placed on KEGG's reference pathway by orthology. The organism may not use every step.

Genes:
- MDS_1452: DNA-(apurinic or apyrimidinic site) lyase / endonuclease III [K10773; EC 3.2.2.-, 4.2.99.18]
- MDS_1436: uracil-DNA glycosylase [K03648; EC 3.2.2.27]
- MDS_4591: A/G-specific DNA-adenine glycosylase [K03575; EC 3.2.2.31]
- MDS_4110: 3-methyladenine DNA glycosylase [K03652; EC 3.2.2.21]
- MDS_4518: formamidopyrimidine-DNA glycosylase [K10563; EC 3.2.2.23, 4.2.99.18]
- MDS_1946: alcohol dehydrogenase [K01247; EC 3.2.2.21]
- MDS_0043: DNA-3-methyladenine glycosylase I [K01246; EC 3.2.2.20]
- MDS_4473: hypothetical protein [K21929; EC 3.2.2.27]
- MDS_2334: exonuclease III [K01142; EC 3.1.11.2]
- MDS_4714: exodeoxyribonuclease III Xth [K01142; EC 3.1.11.2]
- MDS_0170: DNA polymerase I [K02335; EC 2.7.7.7]
- MDS_3702: exonuclease RecJ [K07462; EC 3.1.-.-]
- MDS_0486: NAD-dependent DNA ligase LigB [K01972; EC 6.5.1.2]
- MDS_1932: NAD-dependent DNA ligase LigA [K01972; EC 6.5.1.2]

This pathway is Base excision repair - Ectopseudomonas mendocina NK-01.
KEGG pathway pmk03410
Class: Genetic Information Processing > Replication and repair

Base excision repair (BER) is the predominant DNA damage repair pathway for the processing of small base lesions, derived from oxidation and alkylation damages. BER is normally defined as DNA repair initiated by lesion-specific DNA glycosylases and completed by either of the two sub-pathways: short-patch BER where only one nucleotide is replaced and long-patch BER where 2-13 nucleotides are replaced. Each sub-pathway of BER relies on the formation of protein complexes that assemble at the site of the DNA lesion and facilitate repair in a coordinated fashion. This process of complex formation appears to provide an increase in specificity and efficiency to the BER pathway, thereby facilitating the maintenance of genome integrity by preventing the accumulation of highly toxic repair intermediates.
